Biotin metabolism in an organism or community that the file does not name
Subsystem of Model Exported from COBRA Toolbox (emilpaulitz/PCM), a genome-scale metabolic model of an organism or community that the file does not name. It holds 5 reactions and 3 genes.

reaction | equation | compartment | EC | gene rule | PMID
R10117: 3-hydroxyglutaryl-[acp]-methyl-ester hydro-lyase | 3-Hydroxyglutaryl-[acp] methyl ester <-> H2O, water + Enoylglutaryl-[acp] methyl ester | chloroplast | 4.2.1.59 | LOC117860266 | -
R10121: 3-hydroxypimeloyl-[acp]-methyl-ester hydro-lyase | 3-Hydroxypimeloyl-[acp] methyl ester <-> H2O, water + Enoylpimeloyl-[acp] methyl ester | chloroplast | 4.2.1.59 | LOC117860266 | -
R03210: pimeloyl-CoA:L-alanine C-carboxyhexanoyltransferase (decarboxylating) | L-Alanine + Pimeloyl-CoA -> CoA + CO2, carbon dioxide + 4 H+, proton + 8-Amino-7-oxononanoate | chloroplast | 2.3.1.47 | - | -
R03231: S-adenosyl-L-methionine:8-amino-7-oxononanoate aminotransferase | S-Adenosylmethionine + 8-Amino-7-oxononanoate <-> S-Adenosyl-4-methylthio-2-oxobutanoate + 7,8-Diaminononanoate | chloroplast | 2.6.1.62 | Potri.006G170400 or Potri.018G095601 | -
R03182: 7,8-diaminononanoate:carbon-dioxide cyclo-ligase | Adenosine 5-triphosphate + CO2, carbon dioxide + 7,8-Diaminononanoate -> Adenosine 5-diphosphate + Orthophosphate + 2 H+, proton + Dethiobiotin | chloroplast | 6.3.3.3 | Potri.006G170400 or Potri.018G095601 | -